EMBL GEMs endosymbiont of unidentified scaly snail isolate Monju: Transport, Inner Membrane
Organism: endosymbiont of unidentified scaly snail isolate Monju
79 reactions and 11 genes.
The model file names no subsystems; reactions are grouped by the subsystem or pathway that their identifiers have in BiGG, VMH, KEGG or MetaCyc, so a group may be only a fragment of its pathway.

- 1,2-Diacyl-sn-glycerol (didodecanoyl, n-C12:0) [periplasm] -> 1,2-Diacyl-sn-glycerol (didodecanoyl, n-C12:0) [cytosol]. 1,2 diacylglycerol transport via flipping (periplasm to cytoplasm, n-C12:0), no gene assigned.
- 1,2-Diacyl-sn-glycerol (ditetradecanoyl, n-C14:0) [periplasm] -> 1,2-Diacyl-sn-glycerol (ditetradecanoyl, n-C14:0) [cytosol]. 1,2 diacylglycerol transport via flipping (periplasm to cytoplasm, n-C14:0), no gene assigned.
- 1,2-Diacyl-sn-glycerol (ditetradec-7-enoyl, n-C14:1) [periplasm] -> 1,2-Diacyl-sn-glycerol (ditetradec-7-enoyl, n-C14:1) [cytosol]. 1,2 diacylglycerol transport via flipping (periplasm to cytoplasm, n-C14:1), no gene assigned.
- 1,2-Diacyl-sn-glycerol (dihexadecanoyl, n-C16:0) [periplasm] -> 1,2-Diacyl-sn-glycerol (dihexadecanoyl, n-C16:0) [cytosol]. 1,2 diacylglycerol transport via flipping (periplasm to cytoplasm, n-C16:0), no gene assigned.
- 1,2-Diacyl-sn-glycerol (dihexadec-9-enoyl, n-C16:1) [periplasm] -> 1,2-Diacyl-sn-glycerol (dihexadec-9-enoyl, n-C16:1) [cytosol]. 1,2 diacylglycerol transport via flipping (periplasm to cytoplasm, n-C16:1), no gene assigned.
- 1,2-Diacyl-sn-glycerol (dioctadecanoyl, n-C18:0) [periplasm] -> 1,2-Diacyl-sn-glycerol (dioctadecanoyl, n-C18:0) [cytosol]. 1,2 diacylglycerol transport via flipping (periplasm to cytoplasm, n-C18:0), no gene assigned.
- 1,2-Diacyl-sn-glycerol (dioctadec-11-enoyl, n-C18:1) [periplasm] -> 1,2-Diacyl-sn-glycerol (dioctadec-11-enoyl, n-C18:1) [cytosol]. 1,2 diacylglycerol transport via flipping (periplasm to cytoplasm, n-C18:1), no gene assigned.
- 2-tetradec-7-enoyl-sn-glycerol 3-phosphate [periplasm] -> 2-tetradec-7-enoyl-sn-glycerol 3-phosphate [cytosol]. 2-Acyl-sn-glycero-3-phosphatidate (n-C14:1) transporter via facilitated diffusion (periplasm), no gene assigned.
- 2-Acyl-sn-glycero-3-phosphoethanolamine (n-C12:0) [periplasm] -> 2-Acyl-sn-glycero-3-phosphoethanolamine (n-C12:0) [cytosol]. 2-Acyl-sn-glycero-3-phosphoethanolamine (n-C12:0) transporter via facilitated diffusion (periplasm), no gene assigned.
- 2-Acyl-sn-glycero-3-phosphoethanolamine (n-C14:0) [periplasm] -> 2-Acyl-sn-glycero-3-phosphoethanolamine (n-C14:0) [cytosol]. 2-Acyl-sn-glycero-3-phosphoethanolamine (n-C14:0) transporter via facilitated diffusion (periplasm), no gene assigned.
- 2-Acyl-sn-glycero-3-phosphoethanolamine (n-C14:1) [periplasm] -> 2-Acyl-sn-glycero-3-phosphoethanolamine (n-C14:1) [cytosol]. 2-Acyl-sn-glycero-3-phosphoethanolamine (n-C14:1) transporter via facilitated diffusion (periplasm), no gene assigned.
- 2-Acyl-sn-glycero-3-phosphoglycerol (n-C12:0) [periplasm] -> 2-Acyl-sn-glycero-3-phosphoglycerol (n-C12:0) [cytosol]. 2-Acyl-sn-glycero-3-phosphoglycerol (n-C12:0) transporter via facilitated diffusion (periplasm), no gene assigned.
- 2-Acyl-sn-glycero-3-phosphoglycerol (n-C14:0) [periplasm] -> 2-Acyl-sn-glycero-3-phosphoglycerol (n-C14:0) [cytosol]. 2-Acyl-sn-glycero-3-phosphoglycerol (n-C14:0) transporter via facilitated diffusion (periplasm), no gene assigned.
- 2-Acyl-sn-glycero-3-phosphoglycerol (n-C14:1) [periplasm] -> 2-Acyl-sn-glycero-3-phosphoglycerol (n-C14:1) [cytosol]. 2-Acyl-sn-glycero-3-phosphoglycerol (n-C14:1) transporter via facilitated diffusion (periplasm), no gene assigned.
- 2-Acyl-sn-glycero-3-phosphoglycerol (n-C16:0) [periplasm] -> 2-Acyl-sn-glycero-3-phosphoglycerol (n-C16:0) [cytosol]. 2-Acyl-sn-glycero-3-phosphoglycerol (n-C16:0) transporter via facilitated diffusion (periplasm), no gene assigned.
- 2-Acyl-sn-glycero-3-phosphoglycerol (n-C18:0) [periplasm] -> 2-Acyl-sn-glycero-3-phosphoglycerol (n-C18:0) [cytosol]. 2-Acyl-sn-glycero-3-phosphoglycerol (n-C18:0) transporter via facilitated diffusion (periplasm), no gene assigned.
- 2-Acyl-sn-glycero-3-phosphoglycerol (n-C18:1) [periplasm] -> 2-Acyl-sn-glycero-3-phosphoglycerol (n-C18:1) [cytosol]. 2-Acyl-sn-glycero-3-phosphoglycerol (n-C18:1) transporter via facilitated diffusion (periplasm), no gene assigned.
- ATP [cytosol] + H2O [cytosol] + D-Alanyl-D-alanine [periplasm] -> ADP [cytosol] + D-Alanyl-D-alanine [cytosol] + H+ [cytosol] + Phosphate [cytosol]. D-alanyl-D-alanine (DalaDala) transport via ABC system (periplasm), no gene assigned.
- ATP [cytosol] + H2O [cytosol] + L-Arginine [periplasm] -> ADP [cytosol] + L-Arginine [cytosol] + H+ [cytosol] + Phosphate [cytosol]. L-arginine transport via ABC system (periplasm) (EC 3.6.3.21), encoded by WP_043108134.1 and WP_043108135.1 and WP_052199416.1 and WP_052199627.1.
- ATP [cytosol] + H2O [cytosol] + L-Aspartate [periplasm] -> ADP [cytosol] + L-Aspartate [cytosol] + H+ [cytosol] + Phosphate [cytosol]. L-aspartate transport via ABC system (periplasm) (EC 3.6.3.21), encoded by WP_043108134.1 and WP_043108135.1 and WP_052199416.1 and WP_052199627.1.
- CO2 [periplasm] <-> CO2 [cytosol]. CO2 transporter via diffusion (periplasm), spontaneous (no gene).
- D-Alanine [periplasm] + H+ [periplasm] -> D-Alanine [cytosol] + H+ [cytosol]. D-alanine transport in via proton symport (periplasm), no gene assigned.
- Ethanol [periplasm] <-> Ethanol [cytosol]. Ethanol reversible transport via diffusion (periplasm), spontaneous (no gene).
- ATP [cytosol] + Coenzyme A [cytosol] + H+ [periplasm] + Isobutyrate [periplasm] -> AMP [cytosol] + H+ [cytosol] + Diphosphate [cytosol] + Isobutyryl-CoA [cytosol]. Fatty-acid--CoA ligase (isobutanoate transport via vectoral Co-A coupling), encoded by WP_081999848.1.
- ATP [cytosol] + Coenzyme A [cytosol] + Butyrate (n-C4:0) [periplasm] + H+ [periplasm] -> AMP [cytosol] + Butanoyl-CoA [cytosol] + H+ [cytosol] + Diphosphate [cytosol]. Fatty-acid--CoA ligase (butanoate transport via vectoral Co-A coupling), encoded by WP_081999848.1.
- ATP [cytosol] + Coenzyme A [cytosol] + H+ [periplasm] + 3-Methylbutanoic acid [periplasm] -> AMP [cytosol] + H+ [cytosol] + Diphosphate [cytosol] + Isovaleryl-CoA [cytosol]. Fatty-acid--CoA ligase (isovalerate transport via vectoral Co-A coupling), encoded by WP_081999848.1.
- GTP [cytosol] + H2O [cytosol] + Fe2+ [periplasm] -> Fe2+ [cytosol] + GDP [cytosol] + H+ [cytosol] + Phosphate [cytosol]. Iron (II) transport via ABC system (GTP) (periplasm), encoded by WP_043108615.1.
- GTP [cytosol] + H2O [cytosol] + Fe3+ [periplasm] -> Fe3+ [cytosol] + GDP [cytosol] + H+ [cytosol] + Phosphate [cytosol]. Iron (III) transport via ABC system (GTP) (periplasm), encoded by WP_043108615.1.
- Formate [cytosol] -> Formate [periplasm]. Formate transport via diffusion (cytoplasm to periplasm), no gene assigned.
- D-Glucuronate [periplasm] + H+ [periplasm] <-> D-Glucuronate [cytosol] + H+ [cytosol]. D-glucuronate transport via proton symport, reversible (periplasm), no gene assigned.
- ATP [cytosol] + H2O [cytosol] + L-Glutamate [periplasm] -> ADP [cytosol] + L-Glutamate [cytosol] + H+ [cytosol] + Phosphate [cytosol]. L-glutamate transport via ABC system (periplasm) (EC 3.6.3.21), encoded by WP_043108134.1 and WP_043108135.1 and WP_052199416.1 and WP_052199627.1.
- Glycerol [cytosol] <-> Glycerol [periplasm]. Glycerol transport via channel (periplasm), spontaneous (no gene).
- H2O [periplasm] <-> H2O [cytosol]. H2O transport via diffusion (periplasm), spontaneous (no gene).
- H2 [periplasm] <-> H2 [cytosol]. Hydrogen transport diffusion (periplasm), spontaneous (no gene).
- ATP [cytosol] + H2O [cytosol] + L-Histidine [periplasm] -> ADP [cytosol] + H+ [cytosol] + L-Histidine [cytosol] + Phosphate [cytosol]. L-histidine transport via ABC system (periplasm) (EC 3.6.3.21), encoded by WP_043108134.1 and WP_043108135.1 and WP_052199416.1 and WP_052199627.1.
- Hypoxanthine [periplasm] <-> Hypoxanthine [cytosol]. Hypoxanthine transport (periplasm), no gene assigned.
- ATP [cytosol] + H2O [cytosol] + L-Isoleucine [periplasm] -> ADP [cytosol] + H+ [cytosol] + L-Isoleucine [cytosol] + Phosphate [cytosol]. L-isoleucine transport via ABC system (periplasm), encoded by WP_043108134.1 and WP_043108135.1 and WP_052199416.1 and WP_052199627.1.
- ATP [cytosol] + H2O [cytosol] + KDO(2)-lipid IV(A) [cytosol] -> ADP [cytosol] + H+ [cytosol] + Phosphate [cytosol] + KDO(2)-lipid IV(A) [periplasm]. KDO(2)-lipid IV A transport via ABC system (periplasm), encoded by WP_052199496.1 or WP_081999730.1.
- ATP [cytosol] + H2O [cytosol] + L-Leucine [periplasm] -> ADP [cytosol] + H+ [cytosol] + L-Leucine [cytosol] + Phosphate [cytosol]. L-leucine transport via ABC system (periplasm), encoded by WP_043108134.1 and WP_043108135.1 and WP_052199416.1 and WP_052199627.1.
- Methanol [periplasm] <-> Methanol [cytosol]. Methanol reversible transport via diffusion (periplasm), spontaneous (no gene).
- ATP [cytosol] + H2O [cytosol] + L-Methionine [periplasm] -> ADP [cytosol] + H+ [cytosol] + L-Methionine [cytosol] + Phosphate [cytosol]. L-methionine transport via ABC system (periplasm), encoded by WP_043108134.1 and WP_043108135.1 and WP_052199416.1 and WP_052199627.1.
- ATP [cytosol] + H2O [cytosol] + 1,2-didodecanoyl-sn-glycerol 3-phosphate [cytosol] -> ADP [cytosol] + H+ [cytosol] + Phosphate [cytosol] + 1,2-didodecanoyl-sn-glycerol 3-phosphate [periplasm]. Phosphatidate transport via ABC system (n-C12:0, periplasm), encoded by WP_052199496.1 or WP_081999730.1.
- ATP [cytosol] + H2O [cytosol] + 1,2-ditetradecanoyl-sn-glycerol 3-phosphate [cytosol] -> ADP [cytosol] + H+ [cytosol] + Phosphate [cytosol] + 1,2-ditetradecanoyl-sn-glycerol 3-phosphate [periplasm]. Phosphatidate transport via ABC system (n-C14:0, periplasm), encoded by WP_052199496.1 or WP_081999730.1.
- ATP [cytosol] + H2O [cytosol] + 1,2-ditetradec-7-enoyl-sn-glycerol 3-phosphate [cytosol] -> ADP [cytosol] + H+ [cytosol] + Phosphate [cytosol] + 1,2-ditetradec-7-enoyl-sn-glycerol 3-phosphate [periplasm]. Phosphatidate transport via ABC system (n-C14:1, periplasm), encoded by WP_052199496.1 or WP_081999730.1.
- ATP [cytosol] + H2O [cytosol] + 1,2-dihexadecanoyl-sn-glycerol 3-phosphate [cytosol] -> ADP [cytosol] + H+ [cytosol] + Phosphate [cytosol] + 1,2-dihexadecanoyl-sn-glycerol 3-phosphate [periplasm]. Phosphatidate transport via ABC system (n-C16:0, periplasm), encoded by WP_052199496.1 or WP_081999730.1.
- ATP [cytosol] + H2O [cytosol] + 1,2-dihexadec-9-enoyl-sn-glycerol 3-phosphate [cytosol] -> ADP [cytosol] + H+ [cytosol] + Phosphate [cytosol] + 1,2-dihexadec-9-enoyl-sn-glycerol 3-phosphate [periplasm]. Phosphatidate transport via ABC system (n-C16:1, periplasm), encoded by WP_052199496.1 or WP_081999730.1.
- ATP [cytosol] + H2O [cytosol] + 1,2-dioctadecanoyl-sn-glycerol 3-phosphate [cytosol] -> ADP [cytosol] + H+ [cytosol] + Phosphate [cytosol] + 1,2-dioctadecanoyl-sn-glycerol 3-phosphate [periplasm]. Phosphatidate transport via ABC system (n-C18:0, periplasm), encoded by WP_052199496.1 or WP_081999730.1.
- ATP [cytosol] + H2O [cytosol] + 1,2-dioctadec-11-enoyl-sn-glycerol 3-phosphate [cytosol] -> ADP [cytosol] + H+ [cytosol] + Phosphate [cytosol] + 1,2-dioctadec-11-enoyl-sn-glycerol 3-phosphate [periplasm]. Phosphatidate transport via ABC system (n-C18:1, periplasm), encoded by WP_052199496.1 or WP_081999730.1.
- ATP [cytosol] + H2O [cytosol] + Phosphatidylethanolamine (didodecanoyl, n-C12:0) [cytosol] -> ADP [cytosol] + H+ [cytosol] + Phosphate [cytosol] + Phosphatidylethanolamine (didodecanoyl, n-C12:0) [periplasm]. Phosphatidylethanolamine transport via ABC system (n-C12:0, periplasm), encoded by WP_052199496.1 or WP_081999730.1.
- ATP [cytosol] + H2O [cytosol] + Phosphatidylethanolamine (ditetradecanoyl, n-C14:0) [cytosol] -> ADP [cytosol] + H+ [cytosol] + Phosphate [cytosol] + Phosphatidylethanolamine (ditetradecanoyl, n-C14:0) [periplasm]. Phosphatidylethanolamine transport via ABC system (n-C14:0, periplasm), encoded by WP_052199496.1 or WP_081999730.1.
- ATP [cytosol] + H2O [cytosol] + Phosphatidylethanolamine (ditetradec-7-enoyl, n-C14:1) [cytosol] -> ADP [cytosol] + H+ [cytosol] + Phosphate [cytosol] + Phosphatidylethanolamine (ditetradec-7-enoyl, n-C14:1) [periplasm]. Phosphatidylethanolamine transport via ABC system (n-C14:1, periplasm), encoded by WP_052199496.1 or WP_081999730.1.
- ATP [cytosol] + H2O [cytosol] + Phosphatidylethanolamine (dihexadecanoyl, n-C16:0) [cytosol] -> ADP [cytosol] + H+ [cytosol] + Phosphate [cytosol] + Phosphatidylethanolamine (dihexadecanoyl, n-C16:0) [periplasm]. Phosphatidylethanolamine transport via ABC system (n-C16:0, periplasm), encoded by WP_052199496.1 or WP_081999730.1.
- ATP [cytosol] + H2O [cytosol] + Phosphatidylethanolamine (dihexadec-9enoyl, n-C16:1) [cytosol] -> ADP [cytosol] + H+ [cytosol] + Phosphate [cytosol] + Phosphatidylethanolamine (dihexadec-9enoyl, n-C16:1) [periplasm]. Phosphatidylethanolamine transport via ABC system (n-C16:1, periplasm), encoded by WP_052199496.1 or WP_081999730.1.
- ATP [cytosol] + H2O [cytosol] + Phosphatidylethanolamine (dioctadecanoyl, n-C18:0) [cytosol] -> ADP [cytosol] + H+ [cytosol] + Phosphate [cytosol] + Phosphatidylethanolamine (dioctadecanoyl, n-C18:0) [periplasm]. Phosphatidylethanolamine transport via ABC system (n-C18:0, periplasm), encoded by WP_052199496.1 or WP_081999730.1.
- ATP [cytosol] + H2O [cytosol] + Phosphatidylethanolamine (dioctadec-11-enoyl, n-C18:1) [cytosol] -> ADP [cytosol] + H+ [cytosol] + Phosphate [cytosol] + Phosphatidylethanolamine (dioctadec-11-enoyl, n-C18:1) [periplasm]. Phosphatidylethanolamine transport via ABC system (n-C18:1, periplasm), encoded by WP_052199496.1 or WP_081999730.1.
- ATP [cytosol] + H2O [cytosol] + Phosphatidylglycerol (didodecanoyl, n-C12:0) [cytosol] -> ADP [cytosol] + H+ [cytosol] + Phosphate [cytosol] + Phosphatidylglycerol (didodecanoyl, n-C12:0) [periplasm]. Phosphatidylglycerol transport via ABC system (n-C12:0, periplasm), encoded by WP_052199496.1 or WP_081999730.1.
- ATP [cytosol] + H2O [cytosol] + Phosphatidylglycerol (ditetradecanoyl, n-C14:0) [cytosol] -> ADP [cytosol] + H+ [cytosol] + Phosphate [cytosol] + Phosphatidylglycerol (ditetradecanoyl, n-C14:0) [periplasm]. Phosphatidylglycerol transport via ABC system (n-C14:0, periplasm), encoded by WP_052199496.1 or WP_081999730.1.
- ATP [cytosol] + H2O [cytosol] + Phosphatidylglycerol (ditetradec-7-enoyl, n-C14:1) [cytosol] -> ADP [cytosol] + H+ [cytosol] + Phosphate [cytosol] + Phosphatidylglycerol (ditetradec-7-enoyl, n-C14:1) [periplasm]. Phosphatidylglycerol transport via ABC system (n-C14:1, periplasm), encoded by WP_052199496.1 or WP_081999730.1.
- ATP [cytosol] + H2O [cytosol] + Phosphatidylglycerol (dihexadecanoyl, n-C16:0) [cytosol] -> ADP [cytosol] + H+ [cytosol] + Phosphate [cytosol] + Phosphatidylglycerol (dihexadecanoyl, n-C16:0) [periplasm]. Phosphatidylglycerol transport via ABC system (n-C16:0, periplasm), encoded by WP_052199496.1 or WP_081999730.1.
- ATP [cytosol] + H2O [cytosol] + Phosphatidylglycerol (dihexadec-9-enoyl, n-C16:1) [cytosol] -> ADP [cytosol] + H+ [cytosol] + Phosphate [cytosol] + Phosphatidylglycerol (dihexadec-9-enoyl, n-C16:1) [periplasm]. Phosphatidylglycerol transport via ABC system (n-C16:1, periplasm), encoded by WP_052199496.1 or WP_081999730.1.
- ATP [cytosol] + H2O [cytosol] + Phosphatidylglycerol (dioctadecanoyl, n-C18:0) [cytosol] -> ADP [cytosol] + H+ [cytosol] + Phosphate [cytosol] + Phosphatidylglycerol (dioctadecanoyl, n-C18:0) [periplasm]. Phosphatidylglycerol transport via ABC system (n-C18:0, periplasm), encoded by WP_052199496.1 or WP_081999730.1.
- ATP [cytosol] + H2O [cytosol] + Phosphatidylglycerol (dioctadec-11-enoyl, n-C18:1) [cytosol] -> ADP [cytosol] + H+ [cytosol] + Phosphate [cytosol] + Phosphatidylglycerol (dioctadec-11-enoyl, n-C18:1) [periplasm]. Phosphatidylglycerol transport via ABC system (n-C18:1, periplasm), encoded by WP_052199496.1 or WP_081999730.1.
- ATP [cytosol] + H2O [cytosol] + Phosphatidylglycerophosphate (didodecanoyl, n-C12:0) [cytosol] -> ADP [cytosol] + H+ [cytosol] + Phosphate [cytosol] + Phosphatidylglycerophosphate (didodecanoyl, n-C12:0) [periplasm]. Phosphatidylglycerophosphate transport via ABC system (n-C12:0, periplasm), encoded by WP_052199496.1 or WP_081999730.1.
- ATP [cytosol] + H2O [cytosol] + Phosphatidylglycerophosphate (ditetradecanoyl, n-C14:0) [cytosol] -> ADP [cytosol] + H+ [cytosol] + Phosphate [cytosol] + Phosphatidylglycerophosphate (ditetradecanoyl, n-C14:0) [periplasm]. Phosphatidylglycerophosphate transport via ABC system (n-C14:0, periplasm), encoded by WP_052199496.1 or WP_081999730.1.
- ATP [cytosol] + H2O [cytosol] + Phosphatidylglycerophosphate (ditetradec-7-enoyl, n-C14:1) [cytosol] -> ADP [cytosol] + H+ [cytosol] + Phosphate [cytosol] + Phosphatidylglycerophosphate (ditetradec-7-enoyl, n-C14:1) [periplasm]. Phosphatidylglycerophosphate transport via ABC system (n-C14:1, periplasm), encoded by WP_052199496.1 or WP_081999730.1.
- ATP [cytosol] + H2O [cytosol] + Phosphatidylglycerophosphate (dihexadecanoyl, n-C16:0) [cytosol] -> ADP [cytosol] + H+ [cytosol] + Phosphate [cytosol] + Phosphatidylglycerophosphate (dihexadecanoyl, n-C16:0) [periplasm]. Phosphatidylglycerophosphate transport via ABC system (n-C16:0, periplasm), encoded by WP_052199496.1 or WP_081999730.1.
- ATP [cytosol] + H2O [cytosol] + Phosphatidylglycerophosphate (dihexadec-9-enoyl, n-C16:1) [cytosol] -> ADP [cytosol] + H+ [cytosol] + Phosphate [cytosol] + Phosphatidylglycerophosphate (dihexadec-9-enoyl, n-C16:1) [periplasm]. Phosphatidylglycerophosphate transport via ABC system (n-C16:1, periplasm), encoded by WP_052199496.1 or WP_081999730.1.
- ATP [cytosol] + H2O [cytosol] + Phosphatidylglycerophosphate (dioctadecanoyl, n-C18:0) [cytosol] -> ADP [cytosol] + H+ [cytosol] + Phosphate [cytosol] + Phosphatidylglycerophosphate (dioctadecanoyl, n-C18:0) [periplasm]. Phosphatidylglycerophosphate transport via ABC system (n-C18:0, periplasm), encoded by WP_052199496.1 or WP_081999730.1.
- ATP [cytosol] + H2O [cytosol] + Phosphatidylglycerophosphate (dioctadec-11-enoyl, n-C18:1) [cytosol] -> ADP [cytosol] + H+ [cytosol] + Phosphate [cytosol] + Phosphatidylglycerophosphate (dioctadec-11-enoyl, n-C18:1) [periplasm]. Phosphatidylglycerophosphate transport via ABC system (n-C18:1, periplasm), encoded by WP_052199496.1 or WP_081999730.1.
- H2O [cytosol] + Diphosphate [cytosol] -> 2 Phosphate [cytosol] + H+ [periplasm]. Inorganic diphosphatase (one proton translocation) (periplasm) (EC 3.6.1.1), encoded by WP_043108919.1.
- Sodium [periplasm] + Propionate (n-C3:0) [periplasm] -> Sodium [cytosol] + Propionate (n-C3:0) [cytosol]. Na+/Propionate symporter (periplasm), no gene assigned.
- H+ [periplasm] + 1-Propanol [periplasm] -> H+ [cytosol] + 1-Propanol [cytosol]. Propanol transport in via proton symport (periplasm), no gene assigned.
- ATP [cytosol] + H2O [cytosol] + L-Proline [periplasm] -> ADP [cytosol] + H+ [cytosol] + Phosphate [cytosol] + L-Proline [cytosol]. L-proline transport via ABC system (periplasm), encoded by WP_043108134.1 and WP_043108135.1 and WP_052199416.1 and WP_052199627.1.
- H+ [periplasm] + L-Proline [periplasm] <-> H+ [cytosol] + L-Proline [cytosol]. L-proline reversible transport via proton symport (periplasm), no gene assigned.
- ATP [cytosol] + H2O [cytosol] + L-Prolinylglycine [periplasm] -> ADP [cytosol] + H+ [cytosol] + Phosphate [cytosol] + L-Prolinylglycine [cytosol]. L-Prolinylglycine (Pro-Gly) transport via ABC system (periplasm), no gene assigned.
- ATP [cytosol] + H2O [cytosol] + Salmochelin-S4 [cytosol] -> ADP [cytosol] + H+ [cytosol] + Phosphate [cytosol] + Salmochelin-S4 [periplasm]. Salmochelin S4 transport via ABC system periplasm, encoded by WP_081999729.1.
- ATP [cytosol] + H2O [cytosol] + L-Valine [periplasm] -> ADP [cytosol] + H+ [cytosol] + Phosphate [cytosol] + L-Valine [cytosol]. L-valine transport via ABC system (periplasm), encoded by WP_043108134.1 and WP_043108135.1 and WP_052199416.1 and WP_052199627.1.
- H+ [periplasm] + D Arabinose [periplasm] -> H+ [cytosol] + D Arabinose [cytosol]. D-arabinose transport via proton symport (periplasm), encoded by WP_043108085.1.
- H+ [periplasm] + D Arabinose [cytosol] -> H+ [cytosol] + D Arabinose [periplasm]. D-arabinose transport via proton antiport (periplasm), no gene assigned.

Genes: WP_043108134.1, WP_043108135.1, WP_052199416.1, WP_052199627.1, WP_043108085.1, WP_081999848.1, WP_043108615.1, WP_052199496.1, WP_081999730.1, WP_043108919.1, WP_081999729.1